Opitutus_sp_GAS368 (AuReMe/HoloInteract): L-citrulline biosynthesis
Organism: Opitutus sp. GAS368
4 reactions and 3 genes.

1. glutamate 5-kinase (GLUTKIN-RXN)
   L-glutamate + ATP -> γ-L-glutamyl 5-phosphate + ADP  (cytosol)
   Genes: BLU29_RS12640

2. glutamate-5-semialdehyde dehydrogenase (GLUTSEMIALDEHYDROG-RXN)
   γ-L-glutamyl 5-phosphate + NADPH + H+ -> L-glutamate-5-semialdehyde + phosphate + NADP+  (cytosol)
   Genes: BLU29_RS12635

3. L-glutamate 5-semialdehyde dehydratase (spontaneous) (SPONTPRO-RXN)
   H+ + H2O + (S)-1-pyrroline-5-carboxylate <-> L-glutamate-5-semialdehyde  (cytosol)

4. ornithine carbamoyltransferase (ORNCARBAMTRANSFER-RXN)
   L-ornithine + carbamoyl phosphate <-> H+ + L-citrulline + phosphate  (cytosol)
   Genes: BLU29_RS05895